Fatty Acid Metabolism in an organism or community that the file does not name
Subsystem of E2M01 (sirno/niche_expansion_data), a genome-scale metabolic model of an organism or community that the file does not name. It holds 4 reactions and 4 genes.
The model file names no subsystems; reactions are grouped by the subsystem or pathway that their identifiers have in BiGG, VMH, KEGG or MetaCyc, so a group may be only a fragment of its pathway.

- ATP + 7 CoA + 6 FAD + 6 H2O + 6 NAD+ + Tetradecanoate (n-C14:0) → 7 Acetyl-CoA + AMP + 6 FADH2 + 6 H+ + 6 NADH + Diphosphate in the cytosol. Fatty acid oxidation (tetradecanoate), encoded by SEED_fig_6666666_289267_peg_1291 and SEED_fig_6666666_289267_peg_2440 and SEED_fig_6666666_289267_peg_686 and SEED_fig_6666666_289267_peg_687.
- ATP + 8 CoA + 7 FAD + 7 H2O + Hexadecanoate (n-C16:0) + 7 NAD+ → 8 Acetyl-CoA + AMP + 7 FADH2 + 7 H+ + 7 NADH + Diphosphate in the cytosol. Fatty acid oxidation (n-C16:0), encoded by SEED_fig_6666666_289267_peg_1291 and SEED_fig_6666666_289267_peg_2440 and SEED_fig_6666666_289267_peg_686 and SEED_fig_6666666_289267_peg_687.
- ATP + 9 CoA + 8 FAD + 8 H2O + 8 NAD+ + Octadecanoate (n-C18:0) → 9 Acetyl-CoA + AMP + 8 FADH2 + 8 H+ + 8 NADH + Diphosphate in the cytosol. Fatty acid oxidation (octadecanoate), encoded by SEED_fig_6666666_289267_peg_1291 and SEED_fig_6666666_289267_peg_2440 and SEED_fig_6666666_289267_peg_686 and SEED_fig_6666666_289267_peg_687.
- 3 H+ + Malonyl-CoA + 2 NADPH + Octadecanoate (n-C18:0) → CO2 + CoA + H2O + 2 NADP+ + Arachidic acid in the cytosol. FAS200, no gene assigned.